One subsystem of AGORA 1.03 Collinsella tanakaei YIT 12063, a genome-scale metabolic model of Collinsella tanakaei YIT 12063: 4 reactions and 3 genes.

1. Dimethylallyltranstransferase, EC 2.5.1.1
   Dimethylallyl diphosphate + Isopentenyl diphosphate -> Geranyl diphosphate + Diphosphate  (cytosol)
   Genes: unknown genes and g.27481.CDS.1316 and g.27481.CDS.1316

2. Geranyltranstransferase, EC 2.5.1.10
   Geranyl diphosphate + Isopentenyl diphosphate -> Farnesyl diphosphate + Diphosphate  (cytosol)
   Genes: unknown genes and g.27481.CDS.1316 and g.27481.CDS.1316

3. Farnesyltranstransferase, EC 2.5.1.29
   Farnesyl diphosphate + Isopentenyl diphosphate -> 2-trans,6-trans,10-trans-geranylgeranyl diphosphate(3-) + Diphosphate  (cytosol)
   Genes: g.27481.CDS.1316 or g.27481.CDS.1595

4. Farnesyltranstransferase (Trans, Trans, Cis-Geranylgeranyl Diphosphate-Generating), EC 2.5.1.-
   Farnesyl diphosphate + Isopentenyl diphosphate -> Diphosphate + trans,trans,cis-Geranylgeranyl diphosphate  (cytosol)
   Genes: g.27481.CDS.369

Subsystem: Cholesterol metabolism